Gut microbiome atlas model msp_0046: Glycerophospholipid metabolism
Organism: Bacteroides uniformis (metagenomic species pangenome msp_0046)
16 reactions.
The model file names no subsystems; reactions are grouped by the subsystem or pathway that their identifiers have in BiGG, VMH, KEGG or MetaCyc, so a group may be only a fragment of its pathway.

- H2O + Glycerophosphocholine → Glycerol-3-phosphate + Choline in the cytosol. sn-Glycero-3-phosphocholine glycerophosphohydrolase (EC 3.1.4.2, 3.1.4.46), no gene assigned.
- FAD + Glycerol-3-phosphate ⇌ Glycerone-phosphate + FADH2 in the cytosol. sn-Glycerol-3-phosphate:(acceptor) 2-oxidoreductase (EC 1.1.99.5), no gene assigned.
- NADH + H+ + Glycerone-phosphate → NAD + Glycerol-3-phosphate in the cytosol. sn-Glycerol-3-phosphate:NAD+ 2-oxidoreductase (EC 1.1.1.8, 1.1.1.94, 1.1.1.261), no gene assigned.
- Glycerol-3-phosphate + CDP-diacylglycerol → CMP + Phosphatidylglycerophosphate in the cytosol. CDPdiacylglycerol:sn-glycerol-3-phosphate 3-phosphatidyltransferase (EC 2.7.8.5), no gene assigned.
- H2O + Phosphatidylglycerophosphate → Phosphate + H+ + Phosphatidylglycerol in the cytosol. Phosphatidylglycerophosphate phosphohydrolase (EC 3.1.3.27), no gene assigned.
- H2O + Phosphatidylglycerol → Glycerol-3-phosphate + 1,2-Diacyl-sn-glycerol in the cytosol. Phosphatidylglycerol cholinephosphohydrolase (EC 3.1.4.3), no gene assigned.
- CDP-diacylglycerol + Phosphatidylglycerol → CMP + Cardiolipin in the cytosol. rxn06081 (EC 2.7.8.-), no gene assigned.
- 2 Phosphatidylglycerol ⇌ Glycerol + Cardiolipin in the cytosol. cardiolipin synthase (EC 2.7.8.-), no gene assigned.
- H2O + Glycerophosphoethanolamine → Glycerol-3-phosphate + Aminoethanol in the cytosol. sn-Glycero-3-phosphoethanolamine glycerophosphohydrolase (EC 3.1.4.2, 3.1.4.46), no gene assigned.
- H2O + Lecithin → Phosphocholine + 1,2-Diacyl-sn-glycerol in the cytosol. Phosphatidylcholine cholinephosphohydrolase (EC 3.1.4.3), no gene assigned.
- CTP + 1,2-diacyl-sn-glycerol 3-phosphate ⇌ PPi + CDP-diacylglycerol in the cytosol. CTP:phosphatidate cytidyltransferase (EC 2.7.7.41), no gene assigned.
- H+ + ps_BS → CO2 + Phosphatidylethanolamine in the cytosol. Phsophatidyl-L-serine carboxy-lyase (EC 4.1.1.65), no gene assigned.
- H2O + H+ + Phosphatidylethanolamine → Phosphoethanolamine + 1,2-Diacyl-sn-glycerol in the cytosol. Phosphatidylethanolamine cholinephosphohydrolase (EC 3.1.4.3), no gene assigned.
- S-Adenosyl-L-methionine + Phosphatidylethanolamine → S-Adenosyl-homocysteine + H+ + Phosphatidyl-N-methylethanolamine in the cytosol. S-Adenosyl-L-methionine:phosphatidylethanolamine N-methyltransferase (EC 2.1.1.17), no gene assigned.
- S-Adenosyl-homocysteine + H+ + Lecithin → S-Adenosyl-L-methionine + Phosphatidyl-N-dimethylethanolamine in the cytosol. S-Adenosyl-L-methionine:phosphatidyl-N-methylethanolamine (EC 2.1.1.71), no gene assigned.
- S-Adenosyl-L-methionine + Phosphatidyl-N-methylethanolamine ⇌ S-Adenosyl-homocysteine + Phosphatidyl-N-dimethylethanolamine in the cytosol. S-Adenosyl-L-methionine:phosphatidyl-N-methylethanolamine (EC 2.1.1.71), no gene assigned.